One subsystem of BV (cumbof/muODE), a genome-scale metabolic model of an organism or community that the file does not name: 44 reactions and 20 genes.

1. 2-phospho-D-glycerate hydro-lyase (phosphoenolpyruvate-forming), EC 4.2.1.11
   2-Phospho-D-glycerate ⇌ H2O + Phosphoenolpyruvate  (cytosol)
   Genes: CP000139_1_2667
   KEGG R00658; MetaNetX MNXR97932

2. ATP:pyruvate 2-O-phosphotransferase, EC 2.7.1.40
   H+ + ADP + Phosphoenolpyruvate → Pyruvate + ATP  (cytosol)
   Genes: CP000139_1_885
   KEGG R00200; MetaNetX MNXR103371

3. ATP:pyruvate,water phosphotransferase, EC 2.7.9.2
   Pyruvate + H2O + ATP → 3 H+ + Phosphate + AMP + Phosphoenolpyruvate  (cytosol)
   KEGG R00199; MetaNetX MNXR103140

4. GTP:pyruvate 2-O-phosphotransferase, EC 2.7.1.40
   H+ + Phosphoenolpyruvate + GDP → Pyruvate + GTP  (cytosol)
   Genes: CP000139_1_885
   KEGG R00430; MetaNetX MNXR100460

5. CTP:pyruvate 2-O-phosphotransferase, EC 2.7.1.40
   H+ + Phosphoenolpyruvate + CDP → Pyruvate + CTP  (cytosol)
   Genes: CP000139_1_885
   KEGG R00572; MetaNetX MNXR103373

6. CTP:D-fructose-6-phosphate 1-phosphotransferase, EC 2.7.1.11
   CTP + D-fructose-6-phosphate → H+ + CDP + D-fructose-1,6-bisphosphate  (cytosol)
   Genes: CP000139_1_1052 or CP000139_1_1961 or CP000139_1_1996 or CP000139_1_3549
   KEGG R00767; MetaNetX MNXR106674

7. D-Fructose-1,6-bisphosphate 1-phosphohydrolase, EC 3.1.3.11
   H2O + D-fructose-1,6-bisphosphate → Phosphate + D-fructose-6-phosphate  (cytosol)
   Genes: CP000139_1_2932
   KEGG R00762; MetaNetX MNXR106670

8. ATP:D-fructose-6-phosphate 1-phosphotransferase, EC 2.7.1.11
   ATP + D-fructose-6-phosphate → H+ + ADP + D-fructose-1,6-bisphosphate  (cytosol)
   Genes: CP000139_1_1052 or CP000139_1_1961 or CP000139_1_1996 or CP000139_1_3549
   KEGG R00756; MetaNetX MNXR106666

9. D-fructose-1,6-bisphosphate D-glyceraldehyde-3-phosphate-lyase (glycerone-phosphate-forming), EC 4.1.2.13
   D-fructose-1,6-bisphosphate ⇌ Glycerone-phosphate + Glyceraldehyde3-phosphate  (cytosol)
   Genes: CP000139_1_1701 or CP000139_1_1923 or CP000139_1_3553
   KEGG R01068; MetaNetX MNXR99459

10. D-glyceraldehyde-3-phosphate aldose-ketose-isomerase, EC 5.3.1.1
   Glyceraldehyde3-phosphate ⇌ Glycerone-phosphate  (cytosol)
   Genes: CP000139_1_480
   KEGG R01015; MetaNetX MNXR104918

11. Sedoheptulose 1,7-bisphosphate D-glyceraldehyde-3-phosphate-lyase, EC 4.1.2.13
   Sedoheptulose 1,7-bisphosphate ⇌ Glycerone-phosphate + D-Erythrose4-phosphate  (cytosol)
   Genes: CP000139_1_1701 or CP000139_1_1923 or CP000139_1_3553
   KEGG R01829; MetaNetX MNXR99461

12. D-Fructose 1-phosphate D-glyceraldehyde-3-phosphate-lyase, EC 4.1.2.13
   D-fructose-1-phosphate ⇌ Glycerone-phosphate + D-Glyceraldehyde  (cytosol)
   Genes: CP000139_1_1701 or CP000139_1_1923 or CP000139_1_3553
   KEGG R02568; MetaNetX MNXR99460

13. beta-D-fructose-1,6-bisphosphate D-glyceraldehyde-3-phosphate-lyase (glycerone-phosphate-forming), EC 4.1.2.13
   1,6-di-O-phosphonato-beta-D-fructofuranose ⇌ Glycerone-phosphate + Glyceraldehyde3-phosphate  (cytosol)
   Genes: CP000139_1_1701 or CP000139_1_1923 or CP000139_1_3553

14. D-Glyceraldehyde-3-phosphate:NAD+ oxidoreductase(phosphorylating), EC 1.2.1.12
   Phosphate + NAD + Glyceraldehyde3-phosphate ⇌ H+ + NADH + 1,3-Bisphospho-D-glycerate  (cytosol)
   Genes: CP000139_1_3612
   KEGG R01061; MetaNetX MNXR100040

15. ATP:3-phospho-D-glycerate 1-phosphotransferase, EC 2.7.2.3
   ATP + 3-Phosphoglycerate ⇌ ADP + 1,3-Bisphospho-D-glycerate  (cytosol)
   Genes: CP000139_1_2222
   KEGG R01512; MetaNetX MNXR102538

16. 3-phospho-D-glycerate 1,2-phosphomutase, EC 5.4.2.11
   H+ + 1,3-Bisphospho-D-glycerate → DPG  (cytosol)
   Genes: CP000139_1_1924 or CP000139_1_3552
   KEGG R01662; MetaNetX MNXR107112

17. 2,3-bisphospho-D-glycerate 2-phosphohydrolase, EC 5.4.2.11
   H2O + DPG → 2 H+ + Phosphate + 3-Phosphoglycerate  (cytosol)
   Genes: CP000139_1_1924 or CP000139_1_3552

18. 2-Phospho-D-glycerate 2,3-phosphomutase, EC 5.4.2.12
   2-Phospho-D-glycerate ⇌ 3-Phosphoglycerate  (cytosol)
   Genes: CP000139_1_1397 or CP000139_1_1924 or CP000139_1_2070 or CP000139_1_3552
   KEGG R01518; MetaNetX MNXR102547

19. UTP:D-fructose-6-phosphate 1-phosphotransferase, EC 2.7.1.11
   UTP + D-fructose-6-phosphate → H+ + UDP + D-fructose-1,6-bisphosphate  (cytosol)
   Genes: CP000139_1_1052 or CP000139_1_1961 or CP000139_1_1996 or CP000139_1_3549
   KEGG R00769; MetaNetX MNXR106676

20. ITP:D-fructose-6-phosphate 1-phosphotransferase, EC 2.7.1.11
   ITP + D-fructose-6-phosphate → H+ + IDP + D-fructose-1,6-bisphosphate  (cytosol)
   Genes: CP000139_1_1052 or CP000139_1_1961 or CP000139_1_1996 or CP000139_1_3549
   KEGG R00770; MetaNetX MNXR106677

21. ITP:pyruvate 2-O-phosphotransferase, EC 2.7.1.40
   H+ + Phosphoenolpyruvate + IDP → Pyruvate + ITP  (cytosol)
   Genes: CP000139_1_885
   KEGG R00724; MetaNetX MNXR103374

22. ITP:Sedoheptulose 7-phosphate 1-phosphotransferase, EC 2.7.1.11
   ITP + Sedoheptulose7-phosphate → H+ + IDP + Sedoheptulose 1,7-bisphosphate  (cytosol)
   Genes: CP000139_1_1052 or CP000139_1_1961 or CP000139_1_1996 or CP000139_1_3549

23. ITP:D-Tagatose 6-phosphate 1-phosphotransferase, EC 2.7.1.11
   ITP + D-Tagatose 6-phosphate → H+ + IDP + D-Tagatose 1,6-biphosphate  (cytosol)
   Genes: CP000139_1_1052 or CP000139_1_1961 or CP000139_1_1996 or CP000139_1_3549
   KEGG R03239; MetaNetX MNXR108041

24. ITP:D-fructose-6-phosphate 1-phosphotransferase, EC 2.7.1.11
   ITP + 6-O-phosphonato-beta-D-fructofuranose → H+ + IDP + 1,6-di-O-phosphonato-beta-D-fructofuranose  (cytosol)
   Genes: CP000139_1_1052 or CP000139_1_1961 or CP000139_1_1996 or CP000139_1_3549

25. beta-D-Fructose 1,6-bisphosphate 1-phosphohydrolase, EC 3.1.3.11
   H2O + 1,6-di-O-phosphonato-beta-D-fructofuranose → Phosphate + 6-O-phosphonato-beta-D-fructofuranose  (cytosol)
   Genes: CP000139_1_2932

26. CTP:D-fructose-6-phosphate 1-phosphotransferase, EC 2.7.1.11
   CTP + 6-O-phosphonato-beta-D-fructofuranose → H+ + CDP + 1,6-di-O-phosphonato-beta-D-fructofuranose  (cytosol)
   Genes: CP000139_1_1052 or CP000139_1_1961 or CP000139_1_1996 or CP000139_1_3549

27. Fructose-bisphosphatase, EC 3.1.3.11
   H2O + 1,6-di-O-phosphonato-beta-D-fructofuranose → Phosphate + D-fructose-6-phosphate  (cytosol)
   Genes: CP000139_1_2932

28. D-glucose-6-phosphate aldose-ketose-isomerase, EC 5.3.1.9
   D-glucose-6-phosphate ⇌ D-fructose-6-phosphate  (cytosol)
   Genes: CP000139_1_1124 or CP000139_1_1827 or CP000139_1_4136
   KEGG R00771; MetaNetX MNXR106678

29. beta-D-Glucose 6-phosphate ketol-isomerase, EC 5.3.1.9
   beta-D-Glucose 6-phosphate ⇌ D-fructose-6-phosphate  (cytosol)
   Genes: CP000139_1_1124 or CP000139_1_1827 or CP000139_1_4136

30. UTP:D-fructose-6-phosphate 1-phosphotransferase, EC 2.7.1.11
   UTP + 6-O-phosphonato-beta-D-fructofuranose → H+ + UDP + 1,6-di-O-phosphonato-beta-D-fructofuranose  (cytosol)
   Genes: CP000139_1_1052 or CP000139_1_1961 or CP000139_1_1996 or CP000139_1_3549

31. alpha-D-Glucose 6-phosphate ketol-isomerase, EC 5.3.1.9
   6-O-phosphonato-alpha-D-glucopyranose ⇌ 6-O-phosphonato-beta-D-fructofuranose  (cytosol)
   Genes: CP000139_1_1124 or CP000139_1_1827 or CP000139_1_4136

32. ATP:D-fructose-6-phosphate 1-phosphotransferase, EC 2.7.1.11
   ATP + 6-O-phosphonato-beta-D-fructofuranose → H+ + ADP + 1,6-di-O-phosphonato-beta-D-fructofuranose  (cytosol)
   Genes: CP000139_1_1052 or CP000139_1_1961 or CP000139_1_1996 or CP000139_1_3549

33. CTP:Sedoheptulose 7-phosphate 1-phosphotransferase, EC 2.7.1.11
   CTP + Sedoheptulose7-phosphate → H+ + CDP + Sedoheptulose 1,7-bisphosphate  (cytosol)
   Genes: CP000139_1_1052 or CP000139_1_1961 or CP000139_1_1996 or CP000139_1_3549

34. CTP:D-Tagatose 6-phosphate 1-phosphotransferase, EC 2.7.1.11
   CTP + D-Tagatose 6-phosphate → H+ + CDP + D-Tagatose 1,6-biphosphate  (cytosol)
   Genes: CP000139_1_1052 or CP000139_1_1961 or CP000139_1_1996 or CP000139_1_3549
   KEGG R03237; MetaNetX MNXR108039

35. UTP:pyruvate 2-O-phosphotransferase, EC 2.7.1.40
   H+ + UDP + Phosphoenolpyruvate → Pyruvate + UTP  (cytosol)
   Genes: CP000139_1_885
   KEGG R00659; MetaNetX MNXR103372

36. UTP:Sedoheptulose 7-phosphate 1-phosphotransferase, EC 2.7.1.11
   UTP + Sedoheptulose7-phosphate → H+ + UDP + Sedoheptulose 1,7-bisphosphate  (cytosol)
   Genes: CP000139_1_1052 or CP000139_1_1961 or CP000139_1_1996 or CP000139_1_3549

37. UTP:D-Tagatose 6-phosphate 1-phosphotransferase, EC 2.7.1.11
   UTP + D-Tagatose 6-phosphate → H+ + UDP + D-Tagatose 1,6-biphosphate  (cytosol)
   Genes: CP000139_1_1052 or CP000139_1_1961 or CP000139_1_1996 or CP000139_1_3549
   KEGG R03238; MetaNetX MNXR108040

38. dATP:pyruvate 2-O-phosphotransferase, EC 2.7.1.40
   H+ + Phosphoenolpyruvate + dADP → Pyruvate + dATP  (cytosol)
   Genes: CP000139_1_885
   KEGG R01138; MetaNetX MNXR97145

39. dGTP:pyruvate 2-O-phosphotransferase, EC 2.7.1.40
   H+ + Phosphoenolpyruvate + dGDP → Pyruvate + dGTP  (cytosol)
   Genes: CP000139_1_885
   KEGG R01858; MetaNetX MNXR95613

40. NTP:pyruvate O2-phosphotransferase, EC 2.7.1.40
   H+ + Phosphoenolpyruvate + NDP → Pyruvate + NTP  (cytosol)
   Genes: CP000139_1_885
   KEGG R02320; MetaNetX MNXR107441

41. ATP:Sedoheptulose 7-phosphate 1-phosphotransferase, EC 2.7.1.11
   ATP + Sedoheptulose7-phosphate → H+ + ADP + Sedoheptulose 1,7-bisphosphate  (cytosol)
   Genes: CP000139_1_1052 or CP000139_1_1961 or CP000139_1_1996 or CP000139_1_3549
   KEGG R01843; MetaNetX MNXR102510

42. alpha-D-Glucose 6-phosphate ketol-isomerase, EC 5.3.1.9
   D-glucose-6-phosphate ⇌ beta-D-Glucose 6-phosphate  (cytosol)
   Genes: CP000139_1_1124 or CP000139_1_1827 or CP000139_1_4136

43. ATP:D-tagatose-6-phosphate 1-phosphotransferase, EC 2.7.1.11
   ATP + D-Tagatose 6-phosphate → H+ + ADP + D-Tagatose 1,6-biphosphate  (cytosol)
   Genes: CP000139_1_1052 or CP000139_1_1961 or CP000139_1_1996 or CP000139_1_3549
   KEGG R03236; MetaNetX MNXR102509

44. 3-Phospho-D-erythronate hydro-lyase, EC 4.2.1.11
   3-Phospho-D-erythronate ⇌ H2O + Phosphoenol-4-deoxy-3-tetrulosonate  (cytosol)
   Genes: CP000139_1_2667
   KEGG R04206; MetaNetX MNXR108733

Subsystem: glycolysis I (from glucose 6-phosphate)